One subsystem of YT_bin_22_pep (JianfengLiu1/Biohydrogen_GEMs_iMeta), a genome-scale metabolic model of an organism or community that the file does not name: 4 reactions and 2 genes.
The model file names no subsystems; reactions are grouped by the subsystem or pathway that their identifiers have in BiGG, VMH, KEGG or MetaCyc, so a group may be only a fragment of its pathway.

reaction | equation | compartment | EC | gene rule | PMID
CHOLINE-SULFATASE-RXN | Choline sulfate + H2O -> Choline + H+ + Sulfate | cytosol | 3.1.6.6 | YT_bin_22_GM000648 | -
Glycine betaine demethylase | Glycine betaine + H2O + O2 -> N,N-Dimethylglycine + Formaldehyde + Hydrogen peroxide | cytosol | - | - | -
Dimethylglycine dehydrogenase | N,N-Dimethylglycine + H2O + Nicotinamide adenine dinucleotide <-> Formaldehyde + H+ + Nicotinamide adenine dinucleotide - reduced + Sarcosine | cytosol | - | YT_bin_22_GM002276 | -
Sarcosine oxidase  tetrahydrofolate dependent | O2 + Sarcosine + 5,6,7,8-Tetrahydrofolate -> Glycine + Hydrogen peroxide + 5,10-Methylenetetrahydrofolate | cytosol | - | - | -

Subsystem: Alternate Carbon and Nitrogen source, Amines and Polyamines Metabolism